A KEGG organism pathway
Organism: Citromicrobium sp. JL477 (Prokaryotes > Bacteria > Alphaproteobacteria > Citromicrobium)
Projected from a reference pathway through KEGG orthologs, so not all of it need apply to this organism.
Only part of this genome's gene assignments is listed here.

[Reaction sequence 1]
1. Pyruvate => (S)-2-Acetolactate. (S)-2-Acetolactate + CO2 <=> 2 Pyruvate (R00226, EC 2.2.1.6). Catalysed by acetolactate synthase I/II/III large subunit: WG74_01805, WG74_04020, WG74_12470; acetolactate synthase II small subunit: WG74_04025.
2. (S)-2-Acetolactate <=> 3-Hydroxy-3-methyl-2-oxobutanoic acid (R05071, EC 1.1.1.86). Catalysed by ketol-acid reductoisomerase: WG74_04015.
3. 3-Hydroxy-3-methyl-2-oxobutanoic acid => (R)-2,3-Dihydroxy-3-methylbutanoate. (R)-2,3-Dihydroxy-3-methylbutanoate + NADP+ <=> 3-Hydroxy-3-methyl-2-oxobutanoic acid + NADPH + H+ (R04440, EC 1.1.1.86). Catalysed by ketol-acid reductoisomerase: WG74_04015.
- Alternative to steps 2-3: (S)-2-Acetolactate => (R)-2,3-Dihydroxy-3-methylbutanoate. (R)-2,3-Dihydroxy-3-methylbutanoate + NADP+ <=> (S)-2-Acetolactate + NADPH + H+ (R04439, EC 1.1.1.86). Catalysed by ketol-acid reductoisomerase: WG74_04015.
4. (R)-2,3-Dihydroxy-3-methylbutanoate => 3-Methyl-2-oxobutanoic acid. (R)-2,3-Dihydroxy-3-methylbutanoate <=> 3-Methyl-2-oxobutanoic acid + H2O (R04441, EC 4.2.1.9). Catalysed by dihydroxy-acid dehydratase: WG74_04010.
5. 3-Methyl-2-oxobutanoic acid <=> L-Valine. L-Valine + 2-Oxoglutarate <=> 3-Methyl-2-oxobutanoic acid + L-Glutamate (R01214, EC 2.6.1.42). Catalysed by branched-chain amino acid aminotransferase: WG74_14410.
6. New starting compound: 2-Oxobutanoate => (S)-2-Aceto-2-hydroxybutanoate. Pyruvate + 2-Oxobutanoate <=> (S)-2-Aceto-2-hydroxybutanoate + CO2 (R08648, EC 2.2.1.6). Catalysed by acetolactate synthase I/II/III large subunit: WG74_01805, WG74_04020, WG74_12470; acetolactate synthase II small subunit: WG74_04025.
7. (S)-2-Aceto-2-hydroxybutanoate <=> (R)-3-Hydroxy-3-methyl-2-oxopentanoate (R05069, EC 1.1.1.86). Catalysed by ketol-acid reductoisomerase: WG74_04015.
8. (R)-3-Hydroxy-3-methyl-2-oxopentanoate => (R)-2,3-Dihydroxy-3-methylpentanoate. (R)-2,3-Dihydroxy-3-methylpentanoate + NADP+ <=> (R)-3-Hydroxy-3-methyl-2-oxopentanoate + NADPH + H+ (R05068, EC 1.1.1.86). Catalysed by ketol-acid reductoisomerase: WG74_04015.
9. (R)-2,3-Dihydroxy-3-methylpentanoate => (S)-3-Methyl-2-oxopentanoic acid. (R)-2,3-Dihydroxy-3-methylpentanoate <=> (S)-3-Methyl-2-oxopentanoic acid + H2O (R05070, EC 4.2.1.9). Catalysed by dihydroxy-acid dehydratase: WG74_04010.
10. (S)-3-Methyl-2-oxopentanoic acid <=> L-Isoleucine. L-Isoleucine + 2-Oxoglutarate <=> (S)-3-Methyl-2-oxopentanoic acid + L-Glutamate (R02199, EC 2.6.1.42). Catalysed by branched-chain amino acid aminotransferase: WG74_14410.

[Reaction sequence 2 (genes listed for only part of it)]
1. Glycerone phosphate <=> D-Glyceraldehyde 3-phosphate. D-Glyceraldehyde 3-phosphate <=> Glycerone phosphate (R01015, EC 5.3.1.1). Catalysed by triosephosphate isomerase (TIM): WG74_10735.
2. D-Glyceraldehyde 3-phosphate <=> 3-Phospho-D-glyceroyl phosphate. D-Glyceraldehyde 3-phosphate + Orthophosphate + NAD+ <=> 3-Phospho-D-glyceroyl phosphate + NADH + H+ (R01061, EC 1.2.1.12). Catalysed by glyceraldehyde 3-phosphate dehydrogenase (phosphorylating): gapA (WG74_10440).
3. 3-Phospho-D-glyceroyl phosphate <=> 3-Phospho-D-glycerate. ATP + 3-Phospho-D-glycerate <=> ADP + 3-Phospho-D-glyceroyl phosphate (R01512, EC 2.7.2.3). Catalysed by phosphoglycerate kinase: pgk (WG74_10435).
4. 3-Phospho-D-glycerate <=> 2-Phospho-D-glycerate. 2-Phospho-D-glycerate <=> 3-Phospho-D-glycerate (R01518, EC 5.4.2.11). Catalysed by 2,3-bisphosphoglycerate-dependent phosphoglycerate mutase: gpmA (WG74_02520).
5. 2-Phospho-D-glycerate <=> Phosphoenolpyruvate. 2-Phospho-D-glycerate <=> Phosphoenolpyruvate + H2O (R00658, EC 4.2.1.11). Catalysed by enolase 1/2/3: eno (WG74_09965).
6. Phosphoenolpyruvate => Pyruvate. Reaction R00200.

[Reaction sequence 3 (genes listed for only part of it)]
1. Chorismate => Anthranilate. Chorismate + Ammonia <=> Anthranilate + Pyruvate + H2O (R00985, EC 4.1.3.27). Catalysed by anthranilate synthase component II: WG74_10765. Alternatively: Chorismate + L-Glutamine <=> Anthranilate + Pyruvate + L-Glutamate (R00986, EC 4.1.3.27). Catalysed by anthranilate synthase component II: WG74_10765.
2. Anthranilate => N-(5-Phospho-D-ribosyl)anthranilate. Reaction R01073.
3. N-(5-Phospho-D-ribosyl)anthranilate => 1-(2-Carboxyphenylamino)-1-deoxy-D-ribulose 5-phosphate. Reaction R03509.
4. 1-(2-Carboxyphenylamino)-1-deoxy-D-ribulose 5-phosphate => Indoleglycerol phosphate. Reaction R03508.
5. Indoleglycerol phosphate => L-Tryptophan. L-Serine + Indoleglycerol phosphate <=> L-Tryptophan + D-Glyceraldehyde 3-phosphate + H2O (R02722, EC 4.2.1.20). Catalysed by tryptophan synthase alpha chain: trpA (WG74_13715).

[Reaction sequence 4 (genes listed for only part of it)]
1. Pyruvate => (R)-2-Methylmalate. Reaction R07399.
2. (R)-2-Methylmalate => 2-Methylmaleate. (R)-2-Methylmalate <=> 2-Methylmaleate + H2O (R03896, EC 4.2.1.35). Catalysed by 3-isopropylmalate/(R)-2-methylmalate dehydratase large subunit: WG74_04035, WG74_12000; 3-isopropylmalate/(R)-2-methylmalate dehydratase small subunit: WG74_04040, WG74_11995.
3. 2-Methylmaleate => D-erythro-3-Methylmalate. 2-Methylmaleate + H2O <=> D-erythro-3-Methylmalate (R03898, EC 4.2.1.35). Catalysed by 3-isopropylmalate/(R)-2-methylmalate dehydratase large subunit: WG74_04035, WG74_12000; 3-isopropylmalate/(R)-2-methylmalate dehydratase small subunit: WG74_04040, WG74_11995.
4. D-erythro-3-Methylmalate => 2-Oxobutanoate. 2-Oxobutanoate + CO2 + NADH + H+ <=> D-erythro-3-Methylmalate + NAD+ (R00994, EC 1.1.1.85). Catalysed by 3-isopropylmalate dehydrogenase: WG74_04045.

[Further reactions]
- 4-Phospho-L-aspartate => L-Aspartate 4-semialdehyde. L-Aspartate 4-semialdehyde + Orthophosphate + NADP+ <=> 4-Phospho-L-aspartate + NADPH + H+ (R02291, EC 1.2.1.11). Catalysed by aspartate-semialdehyde dehydrogenase: WG74_13475.
- LL-2,6-Diaminoheptanedioate <=> meso-2,6-Diaminoheptanedioate (R02735, EC 5.1.1.7). Catalysed by diaminopimelate epimerase: WG74_12490.
- meso-2,6-Diaminoheptanedioate => L-Lysine. meso-2,6-Diaminoheptanedioate <=> L-Lysine + CO2 (R00451, EC 4.1.1.20). Catalysed by diaminopimelate decarboxylase: WG74_07835.
- L-Homoserine => O-Succinyl-L-homoserine. Succinyl-CoA + L-Homoserine <=> CoA + O-Succinyl-L-homoserine (R01777, EC 2.3.1.46). Catalysed by homoserine O-acetyltransferase/O-succinyltransferase: metX (WG74_04990).
- L-Homoserine => O-Phospho-L-homoserine. ATP + L-Homoserine <=> ADP + O-Phospho-L-homoserine (R01771, EC 2.7.1.39). Catalysed by homoserine kinase type II: WG74_07385.
- Phosphoenolpyruvate + D-Erythrose 4-phosphate => 2-Dehydro-3-deoxy-D-arabino-heptonate 7-phosphate. Phosphoenolpyruvate + D-Erythrose 4-phosphate + H2O <=> 2-Dehydro-3-deoxy-D-arabino-heptonate 7-phosphate + Orthophosphate (R01826, EC 2.5.1.54). Catalysed by 3-deoxy-7-phosphoheptulonate synthase: WG74_14675.
- L-Threonine => 2-Oxobutanoate. L-Threonine <=> 2-Oxobutanoate + Ammonia (R00996, EC 4.3.1.19). Catalysed by threonine dehydratase: WG74_07460, WG74_11710.
- L-Glutamyl 5-phosphate => L-Glutamate 5-semialdehyde. L-Glutamate 5-semialdehyde + Orthophosphate + NADP+ <=> L-Glutamyl 5-phosphate + NADPH + H+ (R03313, EC 1.2.1.41). Catalysed by glutamate-5-semialdehyde dehydrogenase: proA (WG74_13290).
- Oxaloacetate + Acetyl-CoA => Citrate. Citrate + CoA <=> Acetyl-CoA + H2O + Oxaloacetate (R00351, EC 2.3.3.1). Catalysed by citrate synthase: gltA (WG74_10805).
- 5-Phospho-alpha-D-ribose 1-diphosphate => 1-(5-Phospho-D-ribosyl)-ATP. 1-(5-Phospho-D-ribosyl)-ATP + Diphosphate <=> ATP + 5-Phospho-alpha-D-ribose 1-diphosphate (R01071, EC 2.4.2.17). Catalysed by ATP phosphoribosyltransferase: hisG (WG74_08410); ATP phosphoribosyltransferase regulatory subunit: WG74_07805.
- Phosphoribosyl-AMP => 5-(5-Phospho-D-ribosylaminoformimino)-1-(5-phosphoribosyl)-imidazole-4-carboxamide. Phosphoribosyl-AMP + H2O <=> 5-(5-Phospho-D-ribosylaminoformimino)-1-(5-phosphoribosyl)-imidazole-4-carboxamide (R04037, EC 3.5.4.19). Catalysed by phosphoribosyl-AMP cyclohydrolase: WG74_09790.
- 3-Methyl-2-oxobutanoic acid => alpha-Isopropylmalate. alpha-Isopropylmalate + CoA <=> Acetyl-CoA + 3-Methyl-2-oxobutanoic acid + H2O (R01213, EC 2.3.3.13). Catalysed by 2-isopropylmalate synthase: WG74_04030.
- alpha-Isopropylmalate => (2R,3S)-3-Isopropylmalate. (2R,3S)-3-Isopropylmalate <=> alpha-Isopropylmalate (R10170, EC 4.2.1.33). Catalysed by 3-isopropylmalate/(R)-2-methylmalate dehydratase large subunit: WG74_04035, WG74_12000; 3-isopropylmalate/(R)-2-methylmalate dehydratase small subunit: WG74_04040, WG74_11995.
- (2R,3S)-3-Isopropylmalate => 4-Methyl-2-oxopentanoate. (2R,3S)-3-Isopropylmalate + NAD+ <=> 4-Methyl-2-oxopentanoate + CO2 + NADH + H+ (R10052, EC 1.1.1.85). Catalysed by 3-isopropylmalate dehydrogenase: WG74_04045.
- L-Glutamate => L-Glutamine. ATP + L-Glutamate + Ammonia <=> ADP + Orthophosphate + L-Glutamine (R00253, EC 6.3.1.2). Catalysed by glutamine synthetase: glnA (WG74_07490).
- Glycine <=> L-Serine. 5,10-Methylenetetrahydrofolate + Glycine + H2O <=> Tetrahydrofolate + L-Serine (R00945, EC 2.1.2.1). Catalysed by glycine hydroxymethyltransferase: glyA (WG74_10060).
- L-Serine => Pyruvate. L-Serine <=> Pyruvate + Ammonia (R00220, EC 4.3.1.19). Catalysed by threonine dehydratase: WG74_07460, WG74_11710.
- L-Histidinol => L-Histidine. L-Histidinol + 2 NAD+ + H2O <=> L-Histidine + 2 NADH + 2 H+ (R01158, EC 1.1.1.23). Catalysed by histidinol dehydrogenase: WG74_08405.
- L-Leucine <=> 4-Methyl-2-oxopentanoate. L-Leucine + 2-Oxoglutarate <=> 4-Methyl-2-oxopentanoate + L-Glutamate (R01090, EC 2.6.1.42). Catalysed by branched-chain amino acid aminotransferase: WG74_14410.

Name of this pathway: Biosynthesis of amino acids - Citromicrobium sp. JL477
KEGG pathway cij01230
Class: Pathway map

[Modules complete in this genome]
- Valine/isoleucine biosynthesis, pyruvate => valine / 2-oxobutanoate => isoleucine (M00019)
- Shikimate pathway, phosphoenolpyruvate + erythrose-4P => chorismate (M00022)
- Tryptophan biosynthesis, chorismate => tryptophan (M00023)
- Histidine biosynthesis, PRPP => histidine (M00026)
- Citrate cycle, first carbon oxidation, oxaloacetate => 2-oxoglutarate (M00010)
- Glycolysis, core module involving three-carbon compounds (M00002)
- Proline biosynthesis, glutamate => proline (M00015)
- Lysine biosynthesis, succinyl-DAP pathway, aspartate => lysine (M00016)
- Isoleucine biosynthesis, threonine => 2-oxobutanoate => isoleucine (M00570)
- Leucine biosynthesis, 2-oxoisovalerate => 2-oxoisocaproate (M00432)
